One subsystem of Lactobacillus plantarum 2165 (Tjmoutinho/Lactobacillus), a genome-scale metabolic model of Lactiplantibacillus plantarum 2165: 15 reactions and 16 genes.
The model file names no subsystems; reactions are grouped by the subsystem or pathway that their identifiers have in BiGG, VMH, KEGG or MetaCyc, so a group may be only a fragment of its pathway.

1. 5-Amino-2-oxopentanoate:2-oxoglutarate aminotransferase, EC 2.6.1.9
   2-Oxoglutarate + L-histidinol-phosphate <=> L-Glutamate + imidazole acetol-phosphate  (cytosol)
   Genes: 1385855_._3_._peg_._813

2. N-Formimino-L-glutamate formiminohydrolase, EC 3.5.3.8
   L-Glutamate + Formamide => H2O + N-Formimino-L-glutamate  (cytosol)
   Genes: 1385855_._3_._peg_._771

3. 5-Formiminotetrahydrofolate:L-glutamate N-formiminotransferase, EC 2.1.2.5
   L-Glutamate + 5-Formiminotetrahydrofolate <=> Tetrahydrofolate + N-Formimino-L-glutamate  (cytosol)
   Genes: 1385855_._3_._peg_._1696 or 1385855_._3_._peg_._1697

4. 1-(5-phospho-D-ribosyl)-ATP:diphosphate phospho-alpha-D-ribosyl-transferase, EC 2.4.2.17
   ATP + PRPP => PPi + H+ + Phosphoribosyl-ATP  (cytosol)
   Genes: 1385855_._3_._peg_._2750

5. Phosphoribosyl-ATP pyrophosphohydrolase, EC 3.6.1.31
   H2O + Phosphoribosyl-ATP => PPi + 2 H+ + Phosphoribosyl-AMP  (cytosol)
   Genes: (1385855_._3_._peg_._2758 or 1385855_._3_._peg_._814) and 1385855_._3_._peg_._814

6. 1-(5-phospho-D-ribosyl)-AMP 1,6-hydrolase, EC 3.5.4.19
   H2O + Phosphoribosyl-AMP <=> phosphoribosylformiminoaicar-phosphate  (cytosol)
   Genes: (1385855_._3_._peg_._2758 or 1385855_._3_._peg_._814) and 1385855_._3_._peg_._814

7. N-(5'-Phospho-D-ribosylformimino)-5-amino-1- (5''-phospho-D-ribosyl)-4-imidazolecarboxamide ketol-isomerase, EC 5.3.1.16
   H+ + phosphoribosylformiminoaicar-phosphate <=> phosphoribulosylformimino-AICAR-phosphate  (cytosol)
   Genes: 1385855_._3_._peg_._2756

8. Imidazole-glycerol-3-phosphate synthase, EC 2.4.2.-, 4.1.3.-, 4.3.2.10
   L-Glutamine + phosphoribulosylformimino-AICAR-phosphate => L-Glutamate + 2 H+ + D-erythro-imidazol-glycerol-phosphate + AICAR  (cytosol)
   Genes: 1385855_._3_._peg_._2757

9. D-erythro-1-(Imidazol-4-yl)glycerol 3-phosphate hydro-lyase, EC 4.2.1.19
   D-erythro-imidazol-glycerol-phosphate => H2O + imidazole acetol-phosphate  (cytosol)
   Genes: 1385855_._3_._peg_._2754 or 1385855_._3_._peg_._3111

10. L-Histidinol-phosphate phosphohydrolase, EC 3.1.3.15
   H2O + L-histidinol-phosphate => Phosphate + L-Histidinol  (cytosol)
   Genes: 1385855_._3_._peg_._2749

11. L-Histidinol:NAD+ oxidoreductase, EC 1.1.1.23
   NAD + L-Histidinol <=> NADH + H+ + L-Histidinal  (cytosol)
   Genes: 1385855_._3_._peg_._2753 or 1385855_._3_._peg_._2753

12. L-Histidinal:NAD+ oxidoreductase, EC 1.1.1.23
   H2O + NAD + L-Histidinal => NADH + 2 H+ + L-Histidine  (cytosol)
   Genes: 1385855_._3_._peg_._2753 or 1385855_._3_._peg_._2753

13. beta-Alanyl-N(pai)-methyl-L-histidine hydrolase, EC 3.4.13.20, 3.4.13.5
   H2O + Anserine <=> beta-Alanine + 1-Methylhistidine  (cytosol)
   Genes: 1385855_._3_._peg_._566

14. N-Formyl-L-aspartate amidohydrolase, EC 3.5.1.15, 3.5.1.8
   H2O + N-Formyl-L-aspartate <=> L-Aspartate + Formate  (cytosol)
   Genes: 1385855_._3_._peg_._935

15. Imidazole acetaldehyde:NAD+ oxidoreductase, EC 1.2.1.3
   H2O + NAD + Imidazole acetaldehyde => NADH + 2 H+ + 4-Imidazoleacetate  (cytosol)
   Genes: 1385855_._3_._peg_._1112

Subsystem: Histidine metabolism